# Fatty acid metabolism - Plantactinospora sp. BC1
KEGG pathway plab01212
Organism: Plantactinospora sp. BC1 (Prokaryotes > Bacteria > Actinomycetota > Plantactinospora)
Genes are placed on KEGG's reference pathway by orthology. The organism may not use every step.
Class: Pathway map

## Fatty acid biosynthesis, elongation (module M00083, complete in this genome)
1) Acetyl-[acyl-carrier protein] + Malonyl-[acyl-carrier protein] => Acetoacetyl-[acp]. Acetyl-[acyl-carrier protein] + Malonyl-[acyl-carrier protein] <=> Acetoacetyl-[acp] + CO2 + Acyl-carrier protein (R04355, EC 2.3.1.179). Catalysed by 3-oxoacyl-[acyl-carrier-protein] synthase II: C6361_05260, C6361_05265, C6361_09520, C6361_09530, C6361_09535, C6361_09550, C6361_09560, C6361_22405, fabF (C6361_33805).
2) Acetoacetyl-[acp] => (3R)-3-Hydroxybutanoyl-[acyl-carrier protein]. (3R)-3-Hydroxybutanoyl-[acyl-carrier protein] + NADP+ <=> Acetoacetyl-[acp] + NADPH + H+ (R04533, EC 1.1.1.100). Catalysed by 3-oxoacyl-[acyl-carrier protein] reductase: C6361_00055, C6361_01730, C6361_02685, C6361_04405, C6361_05370, fabG (C6361_09485), C6361_11980, C6361_17275, C6361_23530, C6361_24245, C6361_24710, C6361_25280, C6361_31630, C6361_32380.
3) (3R)-3-Hydroxybutanoyl-[acyl-carrier protein] => But-2-enoyl-[acyl-carrier protein]. (3R)-3-Hydroxybutanoyl-[acyl-carrier protein] <=> But-2-enoyl-[acyl-carrier protein] + H2O (R04428, EC 4.2.1.59). Catalysed by 3-hydroxyacyl-[acyl-carrier-protein] dehydratase: C6361_09490, C6361_09495.
4) But-2-enoyl-[acyl-carrier protein] => Butyryl-[acp]. Butyryl-[acp] + NADP+ <=> But-2-enoyl-[acyl-carrier protein] + NADPH + H+ (R04430, EC 1.3.1.104). Catalysed by enoyl-[acyl-carrier protein] reductase III: C6361_09525.
5) Butyryl-[acp] + Malonyl-[acyl-carrier protein] => 3-Oxohexanoyl-[acp]. Butyryl-[acp] + Malonyl-[acyl-carrier protein] <=> 3-Oxohexanoyl-[acp] + CO2 + Acyl-carrier protein (R04952, EC 2.3.1.179). Catalysed by 3-oxoacyl-[acyl-carrier-protein] synthase II: C6361_05260, C6361_05265, C6361_09520, C6361_09530, C6361_09535, C6361_09550, C6361_09560, C6361_22405, fabF.
6) 3-Oxohexanoyl-[acp] => (3R)-3-Hydroxyhexanoyl-[acyl-carrier protein]. (3R)-3-Hydroxyhexanoyl-[acyl-carrier protein] + NADP+ <=> 3-Oxohexanoyl-[acp] + NADPH + H+ (R04953, EC 1.1.1.100). Catalysed by 3-oxoacyl-[acyl-carrier protein] reductase: C6361_00055, C6361_01730, C6361_02685, C6361_04405, C6361_05370, fabG, C6361_11980, C6361_17275, C6361_23530, C6361_24245, C6361_24710, C6361_25280, C6361_31630, C6361_32380.
7) (3R)-3-Hydroxyhexanoyl-[acyl-carrier protein] => trans-Hex-2-enoyl-[acp]. (3R)-3-Hydroxyhexanoyl-[acyl-carrier protein] <=> trans-Hex-2-enoyl-[acp] + H2O (R04954, EC 4.2.1.59). Catalysed by 3-hydroxyacyl-[acyl-carrier-protein] dehydratase: C6361_09490, C6361_09495.
8) trans-Hex-2-enoyl-[acp] => Hexanoyl-[acp]. Hexanoyl-[acp] + NADP+ <=> trans-Hex-2-enoyl-[acp] + NADPH + H+ (R04956, EC 1.3.1.104). Catalysed by enoyl-[acyl-carrier protein] reductase III: C6361_09525.
9) Hexanoyl-[acp] + Malonyl-[acyl-carrier protein] => 3-Oxooctanoyl-[acp]. Hexanoyl-[acp] + Malonyl-[acyl-carrier protein] <=> 3-Oxooctanoyl-[acp] + CO2 + Acyl-carrier protein (R04957, EC 2.3.1.179). Catalysed by 3-oxoacyl-[acyl-carrier-protein] synthase II: C6361_05260, C6361_05265, C6361_09520, C6361_09530, C6361_09535, C6361_09550, C6361_09560, C6361_22405, fabF.
10) 3-Oxooctanoyl-[acp] => (3R)-3-Hydroxyoctanoyl-[acyl-carrier protein]. (3R)-3-Hydroxyoctanoyl-[acyl-carrier protein] + NADP+ <=> 3-Oxooctanoyl-[acp] + NADPH + H+ (R04536, EC 1.1.1.100). Catalysed by 3-oxoacyl-[acyl-carrier protein] reductase: C6361_00055, C6361_01730, C6361_02685, C6361_04405, C6361_05370, fabG, C6361_11980, C6361_17275, C6361_23530, C6361_24245, C6361_24710, C6361_25280, C6361_31630, C6361_32380.
11) (3R)-3-Hydroxyoctanoyl-[acyl-carrier protein] => trans-Oct-2-enoyl-[acp]. (3R)-3-Hydroxyoctanoyl-[acyl-carrier protein] <=> trans-Oct-2-enoyl-[acp] + H2O (R04537, EC 4.2.1.59). Catalysed by 3-hydroxyacyl-[acyl-carrier-protein] dehydratase: C6361_09490, C6361_09495.
12) trans-Oct-2-enoyl-[acp] => Octanoyl-[acp]. Octanoyl-[acp] + NADP+ <=> trans-Oct-2-enoyl-[acp] + NADPH + H+ (R04959, EC 1.3.1.104). Catalysed by enoyl-[acyl-carrier protein] reductase III: C6361_09525.
13) Octanoyl-[acp] + Malonyl-[acyl-carrier protein] => 3-Oxodecanoyl-[acp]. Octanoyl-[acp] + Malonyl-[acyl-carrier protein] <=> 3-Oxodecanoyl-[acp] + CO2 + Acyl-carrier protein (R04960, EC 2.3.1.179). Catalysed by 3-oxoacyl-[acyl-carrier-protein] synthase II: C6361_05260, C6361_05265, C6361_09520, C6361_09530, C6361_09535, C6361_09550, C6361_09560, C6361_22405, fabF.
14) 3-Oxodecanoyl-[acp] => (3R)-3-Hydroxydecanoyl-[acyl-carrier protein]. (3R)-3-Hydroxydecanoyl-[acyl-carrier protein] + NADP+ <=> 3-Oxodecanoyl-[acp] + NADPH (R04534, EC 1.1.1.100). Catalysed by 3-oxoacyl-[acyl-carrier protein] reductase: C6361_00055, C6361_01730, C6361_02685, C6361_04405, C6361_05370, fabG, C6361_11980, C6361_17275, C6361_23530, C6361_24245, C6361_24710, C6361_25280, C6361_31630, C6361_32380.
15) (3R)-3-Hydroxydecanoyl-[acyl-carrier protein] => trans-Dec-2-enoyl-[acp]. (3R)-3-Hydroxydecanoyl-[acyl-carrier protein] <=> trans-Dec-2-enoyl-[acp] + H2O (R04535, EC 4.2.1.59). Catalysed by 3-hydroxyacyl-[acyl-carrier-protein] dehydratase: C6361_09490, C6361_09495.
16) trans-Dec-2-enoyl-[acp] => Decanoyl-[acp]. Decanoyl-[acp] + NADP+ <=> trans-Dec-2-enoyl-[acp] + NADPH + H+ (R04962, EC 1.3.1.104). Catalysed by enoyl-[acyl-carrier protein] reductase III: C6361_09525.
17) Decanoyl-[acp] + Malonyl-[acyl-carrier protein] => 3-Oxododecanoyl-[acp]. Decanoyl-[acp] + Malonyl-[acyl-carrier protein] <=> 3-Oxododecanoyl-[acp] + CO2 + Acyl-carrier protein (R04963, EC 2.3.1.179). Catalysed by 3-oxoacyl-[acyl-carrier-protein] synthase II: C6361_05260, C6361_05265, C6361_09520, C6361_09530, C6361_09535, C6361_09550, C6361_09560, C6361_22405, fabF.
18) 3-Oxododecanoyl-[acp] => (3R)-3-Hydroxydodecanoyl-[acyl-carrier protein]. (3R)-3-Hydroxydodecanoyl-[acyl-carrier protein] + NADP+ <=> 3-Oxododecanoyl-[acp] + NADPH + H+ (R04964, EC 1.1.1.100). Catalysed by 3-oxoacyl-[acyl-carrier protein] reductase: C6361_00055, C6361_01730, C6361_02685, C6361_04405, C6361_05370, fabG, C6361_11980, C6361_17275, C6361_23530, C6361_24245, C6361_24710, C6361_25280, C6361_31630, C6361_32380.
19) (3R)-3-Hydroxydodecanoyl-[acyl-carrier protein] => trans-Dodec-2-enoyl-[acp]. (3R)-3-Hydroxydodecanoyl-[acyl-carrier protein] <=> trans-Dodec-2-enoyl-[acp] + H2O (R04965, EC 4.2.1.59). Catalysed by 3-hydroxyacyl-[acyl-carrier-protein] dehydratase: C6361_09490, C6361_09495.
20) trans-Dodec-2-enoyl-[acp] => Dodecanoyl-[acyl-carrier protein]. Dodecanoyl-[acyl-carrier protein] + NADP+ <=> trans-Dodec-2-enoyl-[acp] + NADPH + H+ (R04725, EC 1.3.1.104). Catalysed by enoyl-[acyl-carrier protein] reductase III: C6361_09525.
21) Dodecanoyl-[acyl-carrier protein] + Malonyl-[acyl-carrier protein] => 3-Oxotetradecanoyl-[acp]. Dodecanoyl-[acyl-carrier protein] + Malonyl-[acyl-carrier protein] <=> 3-Oxotetradecanoyl-[acp] + CO2 + Acyl-carrier protein (R04726, EC 2.3.1.179). Catalysed by 3-oxoacyl-[acyl-carrier-protein] synthase II: C6361_05260, C6361_05265, C6361_09520, C6361_09530, C6361_09535, C6361_09550, C6361_09560, C6361_22405, fabF.
22) 3-Oxotetradecanoyl-[acp] => (3R)-3-Hydroxytetradecanoyl-[acyl-carrier protein]. (3R)-3-Hydroxytetradecanoyl-[acyl-carrier protein] + NADP+ <=> 3-Oxotetradecanoyl-[acp] + NADPH + H+ (R04566, EC 1.1.1.100). Catalysed by 3-oxoacyl-[acyl-carrier protein] reductase: C6361_00055, C6361_01730, C6361_02685, C6361_04405, C6361_05370, fabG, C6361_11980, C6361_17275, C6361_23530, C6361_24245, C6361_24710, C6361_25280, C6361_31630, C6361_32380.
23) (3R)-3-Hydroxytetradecanoyl-[acyl-carrier protein] => trans-Tetradec-2-enoyl-[acp]. (3R)-3-Hydroxytetradecanoyl-[acyl-carrier protein] <=> trans-Tetradec-2-enoyl-[acp] + H2O (R04568, EC 4.2.1.59). Catalysed by 3-hydroxyacyl-[acyl-carrier-protein] dehydratase: C6361_09490, C6361_09495.
24) trans-Tetradec-2-enoyl-[acp] => Tetradecanoyl-[acp]. Tetradecanoyl-[acp] + NADP+ <=> trans-Tetradec-2-enoyl-[acp] + NADPH + H+ (R04967, EC 1.3.1.104). Catalysed by enoyl-[acyl-carrier protein] reductase III: C6361_09525.
25) Tetradecanoyl-[acp] + Malonyl-[acyl-carrier protein] => 3-Oxohexadecanoyl-[acp]. Tetradecanoyl-[acp] + Malonyl-[acyl-carrier protein] <=> 3-Oxohexadecanoyl-[acp] + CO2 + Acyl-carrier protein (R04968, EC 2.3.1.179). Catalysed by 3-oxoacyl-[acyl-carrier-protein] synthase II: C6361_05260, C6361_05265, C6361_09520, C6361_09530, C6361_09535, C6361_09550, C6361_09560, C6361_22405, fabF.
26) 3-Oxohexadecanoyl-[acp] => (3R)-3-Hydroxypalmitoyl-[acyl-carrier protein]. (3R)-3-Hydroxypalmitoyl-[acyl-carrier protein] + NADP+ <=> 3-Oxohexadecanoyl-[acp] + NADPH + H+ (R04543, EC 1.1.1.100). Catalysed by 3-oxoacyl-[acyl-carrier protein] reductase: C6361_00055, C6361_01730, C6361_02685, C6361_04405, C6361_05370, fabG, C6361_11980, C6361_17275, C6361_23530, C6361_24245, C6361_24710, C6361_25280, C6361_31630, C6361_32380.
27) (3R)-3-Hydroxypalmitoyl-[acyl-carrier protein] => trans-Hexadec-2-enoyl-[acp]. (3R)-3-Hydroxypalmitoyl-[acyl-carrier protein] <=> trans-Hexadec-2-enoyl-[acp] + H2O (R04544, EC 4.2.1.59). Catalysed by 3-hydroxyacyl-[acyl-carrier-protein] dehydratase: C6361_09490, C6361_09495.
28) trans-Hexadec-2-enoyl-[acp] => Hexadecanoyl-[acp]. Hexadecanoyl-[acp] + NADP+ <=> trans-Hexadec-2-enoyl-[acp] + NADPH + H+ (R04970, EC 1.3.1.104). Catalysed by enoyl-[acyl-carrier protein] reductase III: C6361_09525.

## beta-Oxidation (module M00087, partly present)
1) Palmitoyl-CoA => trans-Hexadec-2-enoyl-CoA. Palmitoyl-CoA + FAD <=> trans-Hexadec-2-enoyl-CoA + FADH2 (R01279, EC 1.3.3.6, 1.3.8.7, 1.3.8.8). Catalysed by acyl-CoA oxidase: C6361_34360; acyl-CoA dehydrogenase: C6361_05365, C6361_09975, C6361_14830; long-chain-acyl-CoA dehydrogenase: C6361_15515.
2) trans-Hexadec-2-enoyl-CoA <=> (S)-3-Hydroxyhexadecanoyl-CoA. (S)-3-Hydroxyhexadecanoyl-CoA <=> trans-Hexadec-2-enoyl-CoA + H2O (R04738, EC 4.2.1.17). Catalysed by enoyl-CoA hydratase: C6361_25770.
3) (S)-3-Hydroxyhexadecanoyl-CoA <=> 3-Oxopalmitoyl-CoA. Reaction R04737. No gene is listed for this step.
4) 3-Oxopalmitoyl-CoA <=> Tetradecanoyl-CoA + Acetyl-CoA. Tetradecanoyl-CoA + Acetyl-CoA <=> CoA + 3-Oxopalmitoyl-CoA (R03991, EC 2.3.1.16). Catalysed by acetyl-CoA acyltransferase: C6361_15070, C6361_16885.
5) Tetradecanoyl-CoA => trans-Tetradec-2-enoyl-CoA. Tetradecanoyl-CoA + FAD <=> trans-Tetradec-2-enoyl-CoA + FADH2 (R03990, EC 1.3.3.6, 1.3.8.7, 1.3.8.8). Catalysed by acyl-CoA oxidase: C6361_34360; acyl-CoA dehydrogenase: C6361_05365, C6361_09975, C6361_14830; long-chain-acyl-CoA dehydrogenase: C6361_15515.
6) trans-Tetradec-2-enoyl-CoA <=> (S)-3-Hydroxytetradecanoyl-CoA. (S)-3-Hydroxytetradecanoyl-CoA <=> trans-Tetradec-2-enoyl-CoA + H2O (R04740, EC 4.2.1.17). Catalysed by enoyl-CoA hydratase: C6361_25770.
7) (S)-3-Hydroxytetradecanoyl-CoA <=> 3-Oxotetradecanoyl-CoA. Reaction R04739. No gene is listed for this step.
8) 3-Oxotetradecanoyl-CoA <=> Lauroyl-CoA + Acetyl-CoA. Lauroyl-CoA + Acetyl-CoA <=> CoA + 3-Oxotetradecanoyl-CoA (R03858, EC 2.3.1.16). Catalysed by acetyl-CoA acyltransferase: C6361_15070, C6361_16885.
9) Lauroyl-CoA => 2-trans-Dodecenoyl-CoA. Lauroyl-CoA + FAD <=> 2-trans-Dodecenoyl-CoA + FADH2 (R03857, EC 1.3.3.6, 1.3.8.7, 1.3.8.8). Catalysed by acyl-CoA oxidase: C6361_34360; acyl-CoA dehydrogenase: C6361_05365, C6361_09975, C6361_14830; long-chain-acyl-CoA dehydrogenase: C6361_15515.
10) 2-trans-Dodecenoyl-CoA <=> (S)-3-Hydroxydodecanoyl-CoA. (S)-3-Hydroxydodecanoyl-CoA <=> 2-trans-Dodecenoyl-CoA + H2O (R04170, EC 4.2.1.17). Catalysed by enoyl-CoA hydratase: C6361_25770.
11) (S)-3-Hydroxydodecanoyl-CoA <=> 3-Oxododecanoyl-CoA. Reaction R04741. No gene is listed for this step.
12) 3-Oxododecanoyl-CoA <=> Decanoyl-CoA + Acetyl-CoA. Decanoyl-CoA + Acetyl-CoA <=> CoA + 3-Oxododecanoyl-CoA (R04742, EC 2.3.1.16). Catalysed by acetyl-CoA acyltransferase: C6361_15070, C6361_16885.
13) Decanoyl-CoA => trans-Dec-2-enoyl-CoA. Decanoyl-CoA + FAD <=> trans-Dec-2-enoyl-CoA + FADH2 (R04754, EC 1.3.3.6, 1.3.8.7, 1.3.8.8). Catalysed by acyl-CoA oxidase: C6361_34360; acyl-CoA dehydrogenase: C6361_05365, C6361_09975, C6361_14830; long-chain-acyl-CoA dehydrogenase: C6361_15515.
14) trans-Dec-2-enoyl-CoA <=> (S)-Hydroxydecanoyl-CoA. (S)-Hydroxydecanoyl-CoA <=> trans-Dec-2-enoyl-CoA + H2O (R04744, EC 4.2.1.17). Catalysed by enoyl-CoA hydratase: C6361_25770.
15) (S)-Hydroxydecanoyl-CoA <=> 3-Oxodecanoyl-CoA. Reaction R04743. No gene is listed for this step.
16) 3-Oxodecanoyl-CoA <=> Octanoyl-CoA + Acetyl-CoA. Octanoyl-CoA + Acetyl-CoA <=> CoA + 3-Oxodecanoyl-CoA (R03778, EC 2.3.1.16). Catalysed by acetyl-CoA acyltransferase: C6361_15070, C6361_16885.
17) Octanoyl-CoA => trans-Oct-2-enoyl-CoA. Octanoyl-CoA + FAD <=> trans-Oct-2-enoyl-CoA + FADH2 (R03777, EC 1.3.3.6, 1.3.8.7, 1.3.8.8). Catalysed by acyl-CoA oxidase: C6361_34360; acyl-CoA dehydrogenase: C6361_05365, C6361_09975, C6361_14830; long-chain-acyl-CoA dehydrogenase: C6361_15515.
18) trans-Oct-2-enoyl-CoA <=> (S)-3-Hydroxyoctanoyl-CoA. (S)-3-Hydroxyoctanoyl-CoA <=> trans-Oct-2-enoyl-CoA + H2O (R04746, EC 4.2.1.17). Catalysed by enoyl-CoA hydratase: C6361_25770.
19) (S)-3-Hydroxyoctanoyl-CoA <=> 3-Oxooctanoyl-CoA. Reaction R04745. No gene is listed for this step.
20) 3-Oxooctanoyl-CoA <=> Hexanoyl-CoA + Acetyl-CoA. Hexanoyl-CoA + Acetyl-CoA <=> CoA + 3-Oxooctanoyl-CoA (R04747, EC 2.3.1.16). Catalysed by acetyl-CoA acyltransferase: C6361_15070, C6361_16885.
21) Hexanoyl-CoA => trans-Hex-2-enoyl-CoA. Hexanoyl-CoA + FAD <=> trans-Hex-2-enoyl-CoA + FADH2 (R04751, EC 1.3.3.6, 1.3.8.7, 1.3.8.8). Catalysed by acyl-CoA oxidase: C6361_34360; acyl-CoA dehydrogenase: C6361_05365, C6361_09975, C6361_14830; long-chain-acyl-CoA dehydrogenase: C6361_15515.
22) trans-Hex-2-enoyl-CoA <=> (S)-Hydroxyhexanoyl-CoA. (S)-Hydroxyhexanoyl-CoA <=> trans-Hex-2-enoyl-CoA + H2O (R04749, EC 4.2.1.17). Catalysed by enoyl-CoA hydratase: C6361_25770.
23) (S)-Hydroxyhexanoyl-CoA <=> 3-Oxohexanoyl-CoA. Reaction R04748. No gene is listed for this step.
24) 3-Oxohexanoyl-CoA <=> Butanoyl-CoA + Acetyl-CoA. Acetyl-CoA + Butanoyl-CoA <=> CoA + 3-Oxohexanoyl-CoA (R01177, EC 2.3.1.16, 2.3.1.9). Catalysed by acetyl-CoA C-acetyltransferase: C6361_00050, C6361_01735, C6361_20155, C6361_20985, C6361_32375; acetyl-CoA acyltransferase: C6361_15070, C6361_16885.
25) Butanoyl-CoA <=> Crotonoyl-CoA. Butanoyl-CoA + FAD <=> FADH2 + Crotonoyl-CoA (R01175, EC 1.3.3.6, 1.3.8.7). Catalysed by acyl-CoA oxidase: C6361_34360; acyl-CoA dehydrogenase: C6361_05365, C6361_09975, C6361_14830.
26) Crotonoyl-CoA <=> (S)-3-Hydroxybutanoyl-CoA. (S)-3-Hydroxybutanoyl-CoA <=> Crotonoyl-CoA + H2O (R03026, EC 4.2.1.17). Catalysed by enoyl-CoA hydratase: C6361_25770.
27) (S)-3-Hydroxybutanoyl-CoA <=> Acetoacetyl-CoA. Reaction R01975. No gene is listed for this step.
28) Acetoacetyl-CoA <=> Acetyl-CoA. 2 Acetyl-CoA <=> CoA + Acetoacetyl-CoA (R00238, EC 2.3.1.16, 2.3.1.9). Catalysed by acetyl-CoA C-acetyltransferase: C6361_00050, C6361_01735, C6361_20155, C6361_20985, C6361_32375; acetyl-CoA acyltransferase: C6361_15070, C6361_16885.

## Fatty acid biosynthesis, initiation (module M00082, partly present)
1) Acetyl-CoA => Malonyl-CoA. ATP + Acetyl-CoA + HCO3- <=> ADP + Orthophosphate + Malonyl-CoA (R00742, EC 6.4.1.2). Catalysed by acetyl-CoA carboxylase, biotin carboxylase subunit: C6361_06755, C6361_09505, C6361_17410; acetyl-CoA carboxylase biotin carboxyl carrier protein: accB (C6361_06760), C6361_09510, C6361_14465; acetyl-CoA/propionyl-CoA/long-chain acyl-CoA carboxylase, biotin carboxylase, biotin carboxyl carrier protein: C6361_12690.
2) Malonyl-CoA => Malonyl-[acyl-carrier protein]. Malonyl-CoA + Acyl-carrier protein <=> CoA + Malonyl-[acyl-carrier protein] (R01626, EC 2.3.1.39). Catalysed by [acyl-carrier-protein] S-malonyltransferase: C6361_33790.
3) From the substrate of step 1: Acetyl-CoA => Acetyl-[acyl-carrier protein]. Reaction R01624. No gene is listed for this step.
4) Acetyl-[acyl-carrier protein] + Malonyl-[acyl-carrier protein] => Acetoacetyl-[acp]. Reaction R04355 (C6361_05260, C6361_05265, C6361_09520, C6361_09530, C6361_09535, C6361_09550, C6361_09560, C6361_22405, fabF), as in step 1 of module M00083.
* Alternative to steps 3-4: Acetyl-CoA + Malonyl-[acyl-carrier protein] => Acetoacetyl-[acp]. Acetyl-CoA + Malonyl-[acyl-carrier protein] <=> Acetoacetyl-[acp] + CoA + CO2 (R10707, EC 2.3.1.180). Catalysed by 3-oxoacyl-[acyl-carrier-protein] synthase III: C6361_01465, C6361_24115, C6361_33795.

## Further reactions
* (6Z,9Z,12Z,15Z,18Z,21Z)-Tetracosahexaenoyl-CoA => (2E,6Z,9Z,12Z,15Z,18Z,21Z)-Tetracosaheptaenoyl-CoA. (6Z,9Z,12Z,15Z,18Z,21Z)-Tetracosahexaenoyl-CoA + Oxygen <=> (2E,6Z,9Z,12Z,15Z,18Z,21Z)-Tetracosaheptaenoyl-CoA + Hydrogen peroxide (R07934, EC 1.3.3.6). Catalysed by acyl-CoA oxidase: C6361_34360.
* (6Z,9Z,12Z,15Z,18Z)-Tetracosapentaenoyl-CoA => (2E,6Z,9Z,12Z,15Z,18Z)-Tetracosahexaenoyl-CoA. (6Z,9Z,12Z,15Z,18Z)-Tetracosapentaenoyl-CoA + Oxygen <=> (2E,6Z,9Z,12Z,15Z,18Z)-Tetracosahexaenoyl-CoA + Hydrogen peroxide (R07950, EC 1.3.3.6). Catalysed by acyl-CoA oxidase: C6361_34360.
* Hexadecanoic acid => Palmitoyl-CoA. ATP + Hexadecanoic acid + CoA <=> AMP + Palmitoyl-CoA + Diphosphate (R01280, EC 6.2.1.3). Catalysed by long-chain-fatty-acid---CoA ligase: C6361_00530, C6361_04830, C6361_07525, C6361_11755, C6361_28080, C6361_34875.
* Hexadecanoyl-[acp] => 3-Oxostearoyl-[acp]. Hexadecanoyl-[acp] + Malonyl-[acyl-carrier protein] <=> 3-Oxostearoyl-[acp] + Acyl-carrier protein + CO2 (R07762, EC 2.3.1.179). Catalysed by 3-oxoacyl-[acyl-carrier-protein] synthase II: C6361_05260, C6361_05265, C6361_09520, C6361_09530, C6361_09535, C6361_09550, C6361_09560, C6361_22405, fabF.
* 3-Oxostearoyl-[acp] => (3R)-3-Hydroxyoctadecanoyl-[acyl-carrier protein]. 3-Oxostearoyl-[acp] + NADPH + H+ <=> (3R)-3-Hydroxyoctadecanoyl-[acyl-carrier protein] + NADP+ (R07763, EC 1.1.1.100). Catalysed by 3-oxoacyl-[acyl-carrier protein] reductase: C6361_00055, C6361_01730, C6361_02685, C6361_04405, C6361_05370, fabG, C6361_11980, C6361_17275, C6361_23530, C6361_24245, C6361_24710, C6361_25280, C6361_31630, C6361_32380.
* (3R)-3-Hydroxyoctadecanoyl-[acyl-carrier protein] => (2E)-Octadecenoyl-[acp]. (3R)-3-Hydroxyoctadecanoyl-[acyl-carrier protein] <=> (2E)-Octadecenoyl-[acp] + H2O (R07764, EC 2.3.1.-, 4.2.1.-). Catalysed by 3-hydroxyacyl-[acyl-carrier-protein] dehydratase: C6361_09490, C6361_09495.
* Links Octadecanoyl-[acyl-carrier protein] and Oleoyl-[acyl-carrier protein]. Octadecanoyl-[acyl-carrier protein] + 2 Reduced ferredoxin + Oxygen + 2 H+ <=> Oleoyl-[acyl-carrier protein] + 2 Oxidized ferredoxin + 2 H2O (R03370, EC 1.14.19.2). Catalysed by acyl-[acyl-carrier protein] desaturase: C6361_23445.
* Links Stearoyl-CoA and Oleoyl-CoA. Stearoyl-CoA + 2 Ferrocytochrome b5 + Oxygen + 2 H+ <=> Oleoyl-CoA + 2 Ferricytochrome b5 + 2 H2O (R02222, EC 1.14.19.1). Catalysed by stearoyl-CoA desaturase (Delta-9 desaturase): C6361_12290.

## Modules complete in this genome
* beta-Oxidation, acyl-CoA synthesis (M00086)
* Fatty acid biosynthesis, elongation (M00083)
